# Cardiolipin Biosynthesis CL(16:0/a-17:0/i-24:0/25:0) (SMP0282838)

Organism: Mus musculus
Category: Metabolite Pathway / Metabolic

## Summary
Cardiolipin (CL) is an important component of the inner mitochondrial membrane where it constitutes about 20% of the total lipid composition. It is essential for the optimal function of numerous enzymes that are involved in mitochondrial energy metabolism (Wikipedia). Cardiolipin biosynthesis occurs mainly in the mitochondria, but there also exists an alternative synthesis route for CDP-diacylglycerol that takes place in the endoplasmic reticulum. This second route may supplement this pathway. All membrane-localized enzymes are coloured dark green in the image. First, dihydroxyacetone phosphate (or glycerone phosphate) from glycolysis is used by the cytosolic enzyme glycerol-3-phosphate dehydrogenase [NAD(+)] to synthesize sn-glycerol 3-phosphate. Second, the mitochondrial outer membrane enzyme glycerol-3-phosphate acyltransferase esterifies an acyl-group to the sn-1 position of sn-glycerol 3-phosphate to form 1-acyl-sn-glycerol 3-phosphate (lysophosphatidic acid or LPA). Third, the enzyme 1-acyl-sn-glycerol-3-phosphate acyltransferase converts LPA into phosphatidic acid (PA or 1,2-diacyl-sn-glycerol 3-phosphate) by esterifying an acyl-group to the sn-2 position of the glycerol backbone. PA is then transferred to the inner mitochondrial membrane to continue cardiolipin synthesis. Fourth, magnesium-dependent phosphatidate cytidylyltransferase catalyzes the conversion of PA into CDP-diacylglycerol. Fifth, CDP-diacylglycerol--glycerol-3-phosphate 3-phosphatidyltransferase synthesizes phosphatidylglycerophosphate (PGP). Sixth, phosphatidylglycerophosphatase and protein-tyrosine phosphatase dephosphorylates PGP to form phosphatidylglycerol (PG). Last, cardiolipin synthase catalyzes the synthesis of cardiolipin by transferring a phosphatidyl group from a second CDP-diacylglycerol to PG. It requires a divalent metal cation cofactor.

## Reactions among these elements
1. Dihydroxyacetone phosphate + NADH => Glycerol 3-phosphate + NAD; catalyst: Glycerol-3-phosphate dehydrogenase [NAD(+)], cytoplasmic (Gpd1)

## Proteins
Glycerol-3-phosphate dehydrogenase [NAD(+)], cytoplasmic (Gpd1, P13707); Glycerol-3-phosphate dehydrogenase [NAD(+)], cytoplasmic (Gpd1, Q5DTS5); 1-Acyl-sn-glycerol-3-phosphate acyltransferase epsilon (Agpat5, Q9D1E8); 1-acyl-sn-glycerol-3-phosphate acyltransferase epsilon (Agpat5, Q8CGN6); Phosphatidate cytidylyltransferase 2 (Cds2, Q99L43); Phosphatidate cytidylyltransferase 2 (Cds2, Q6NSU1); CDP-diacylglycerol--glycerol-3-phosphate 3-phosphatidyltransferase, mitochondrial (Pgs1, Q8BHF7); CDP-diacylglycerol--glycerol-3-phosphate 3-phosphatidyltransferase, mitochondrial (Pgs1, Q8R4R7); Phosphatidylglycerophosphatase and protein-tyrosine phosphatase 1 (Ptpmt1, Q66GT5); Phosphatidylglycerophosphatase and protein-tyrosine phosphatase 1 (Ptpmt1, Q9D622); Glycerol-3-phosphate acyltransferase

## Genes in the diagram
Gpam

## Metabolites
Anteisoheptadecanoyl-CoA; Coenzyme A; Cytidine monophosphate; Cytidine triphosphate; Dihydroxyacetone phosphate; Glycerol 3-phosphate; Hydrogen Ion; LysoPA(16:0/0:0); NAD; NADH; PG(16:0/16:0); Phosphate; Pyrophosphate; Water

## References
PMID 3027100, PMID 3755721, PMID 3015943, PMID 1721057, PMID 16682971, PMID 16141072